1206458.0 (lanl/friendlyNets): Glycine, serine and threonine metabolism
Organism: Novosphingobium sp. MBES04
27 reactions and 41 genes.
The model file names no subsystems; reactions are grouped by the subsystem or pathway that their identifiers have in BiGG, VMH, KEGG or MetaCyc, so a group may be only a fragment of its pathway.

- ATP + L-Aspartate ⇌ 4-Phospho-L-aspartate + ADP in the cytosol. ATP:L-aspartate 4-phosphotransferase (EC 2.7.2.4), encoded by GAM03292.1.
- NADPH + H+ + 4-Phospho-L-aspartate → NADP + Phosphate + L-Aspartate4-semialdehyde in the cytosol. L-Aspartate-4-semialdehyde:NADP+ oxidoreductase (phosphorylating) (EC 1.2.1.11), encoded by GAM07286.1.
- L-Homoserine + NAD ⇌ NADH + H+ + L-Aspartate4-semialdehyde in the cytosol. L-Homoserine:NAD+ oxidoreductase (EC 1.1.1.3), encoded by GAM03972.1 or GAM05664.1.
- NADP + L-Homoserine ⇌ NADPH + H+ + L-Aspartate4-semialdehyde in the cytosol. L-Homoserine:NADP+ oxidoreductase (EC 1.1.1.3), encoded by GAM03972.1 or GAM05664.1.
- NADP + Glycerate ⇌ Hydroxypyruvate + NADPH + H+ in the cytosol. D-Glycerate:NADP+ 2-oxidoreductase (EC 1.1.1.79, 1.1.1.81), encoded by GAM06514.1 or GAM05123.1 or GAM04013.1.
- Pyruvate + L-Serine ⇌ L-Alanine + Hydroxypyruvate in the cytosol. L-Serine:pyruvate aminotransferase (EC 2.6.1.51), encoded by GAM05160.1.
- NAD + Glycerate ⇌ NADH + H+ + Hydroxypyruvate in the cytosol. D-Glycerate:NAD+ 2-oxidoreductase (EC 1.1.1.26, 1.1.1.29, 1.1.1.81), encoded by GAM06514.1 or GAM05123.1 or GAM04013.1.
- ATP + L-Homoserine → O-Phospho-L-homoserine + ADP + H+ in the cytosol. ATP:L-homoserine O-phosphotransferase (EC 2.7.1.39), encoded by GAM05808.1.
- H2O + O-Phospho-L-homoserine → Phosphate + L-Threonine in the cytosol. O-phospho-L-homoserine phosphate-lyase (adding water;L-threonine-forming) (EC 4.2.3.1, 4.2.99.2), encoded by GAM04794.1.
- L-Threonine → 2-Oxobutyrate + NH3 in the cytosol. L-threonine ammonia-lyase (2-oxobutanoate-forming) (EC 4.3.1.19), encoded by GAM04914.1.
- L-Threonine ⇌ Glycine + Acetaldehyde in the cytosol. L-threonine acetaldehyde-lyase (glycine-forming) (EC 4.1.2.5), encoded by GAM04042.1.
- H2O + Glycine + 5-10-Methylenetetrahydrofolate ⇌ Tetrahydrofolate + L-Serine in the cytosol. 5,10-Methylenetetrahydrofolate:glycine hydroxymethyltransferase (EC 2.1.2.1), encoded by GAM06936.1.
- L-Serine → NH3 + Pyruvate in the cytosol. L-serine ammonia-lyase (EC 4.2.1.13, 4.3.1.17, 4.3.1.19), encoded by GAM04914.1 or GAM06155.1.
- L-Serine + Indoleglycerol phosphate → H2O + L-Tryptophan + Glyceraldehyde3-phosphate in the cytosol. L-serine hydro-lyase [adding 1-C-(indol-3-yl)glycerol 3-phosphate; L-tryptophan and glyceraldehyde-3-phosphate-forming] (EC 4.2.1.20), encoded by GAM07158.1 and GAM07160.1.
- L-Serine + Homocysteine ⇌ (2R)-2-azaniumyl-4-{[(2R)-2-azaniumyl-2-carboxylatoethyl]sulfanyl}butanoate + H2O in the cytosol. L-serine hydro-lyase (adding homocysteine; L-cystathionine-forming) (EC 4.2.1.22), encoded by GAM03232.1.
- H2O + (2R)-2-azaniumyl-4-{[(2R)-2-azaniumyl-2-carboxylatoethyl]sulfanyl}butanoate → NH3 + L-Cysteine + 2-Oxobutyrate in the cytosol. CYSTAGLY-RXN, no gene assigned.
- Tetrahydrofolate + S-Aminomethyldihydrolipoylprotein → NH3 + 5-10-Methylenetetrahydrofolate + Dihydrolipolprotein in the cytosol. S-aminomethyldihydrolipoylprotein:(6S)-tetrahydrofolate aminomethyltransferase (ammonia-forming) (EC 2.1.2.10), encoded by GAM06462.1 and GAM06461.1.
- Dihydrolipolprotein + NAD ⇌ Lipoylprotein + NADH + H+ in the cytosol. dihydrolipoylprotein:NAD+ oxidoreductase (EC 1.8.1.4), encoded by GAM04172.1.
- Glycine + H+ + Lipoylprotein → S-Aminomethyldihydrolipoylprotein + CO2 in the cytosol. glycine:lipoylprotein oxidoreductase (decarboxylating and acceptor-aminomethylating) (EC 1.4.4.2), encoded by GAM06463.1 or GAM06464.1.
- Glycine + H+ + Succinyl-CoA → CoA + CO2 + 5-Aminolevulinate in the cytosol. Succinyl-CoA:glycine C-succinyl-transferase(decarboxylating) (EC 2.3.1.37), encoded by GAM06164.1.
- L-Allothreonine ⇌ Glycine + Acetaldehyde in the cytosol. L-Allothreonine acetaldehyde-lyase (EC 4.1.2.48, 4.1.2.49, 4.1.2.5), encoded by GAM04042.1.
- phosphoserine + H2O → Phosphate + L-Serine in the cytosol. O-phospho-L-serine phosphohydrolase (EC 3.1.3.3), encoded by GAM05205.1 or GAM06961.1.
- NAD + 3-Phosphoglycerate ⇌ 3-Phosphonooxypyruvate + NADH + H+ in the cytosol. 3-Phospho-D-glycerate:NAD+ 2-oxidoreductase (EC 1.1.1.95), encoded by GAM06487.1 or GAM05107.1 or GAM06030.1 or GAM03462.1.
- 2-Oxoglutarate + phosphoserine ⇌ L-Glutamate + 3-Phosphonooxypyruvate in the cytosol. 3-Phosphoserine:2-oxoglutarate aminotransferase (EC 2.6.1.52), encoded by GAM06029.1.
- NAD + Choline ⇌ NADH + H+ + Betaine aldehyde in the cytosol. choline dehydrogenase (EC 1.1.1.1), encoded by GAM03672.1 or GAM04143.1 or GAM03054.1 or GAM04493.1 or GAM06731.1 or GAM07657.1 or GAM07134.1 or GAM04181.1 or GAM03053.1 or GAM06757.1.
- Betaine aldehyde + H2O + NAD → BET + NADH + 2 H+ in the cytosol. p-cumic alcohol:NAD+ oxidoreductase (EC 1.2.1.8), encoded by GAM04142.1.
- H2O + NADP + Betaine aldehyde → NADPH + 2 H+ + BET in the cytosol. p-Cumic alcohol:NADP+ oxidoreductase (EC 1.2.1.8), encoded by GAM04142.1.